Secondary bile acid biosynthesis - Campylobacter jejuni subsp. jejuni YH001
KEGG pathway cjy00121
Organism: Campylobacter jejuni subsp. jejuni YH001 (Prokaryotes > Bacteria > Campylobacterota > Campylobacter)
The steps and any description are KEGG's general ones. This genome's genes are matched to them by orthology.
Class: Metabolism > Lipid metabolism

## Genes
QZ67_00875: enoyl-ACP reductase [K00076; EC 1.1.1.159]
